# Biosynthesis of amino acids - Flavobacterium magnum
KEGG pathway fmg01230
Organism: Flavobacterium magnum (Prokaryotes > Bacteria > Bacteroidota > Flavobacterium)
Genes are placed on KEGG's reference pathway by orthology. The organism may not use every step.
Only part of this genome's gene assignments is listed here.
Class: Pathway map

Glycolysis, core module involving three-carbon compounds (module M00002, complete in this genome)
(1) Glycerone phosphate <=> D-Glyceraldehyde 3-phosphate. D-Glyceraldehyde 3-phosphate <=> Glycerone phosphate (R01015, EC 5.3.1.1). Catalysed by triosephosphate isomerase (TIM): HYN48_09840.
(2) D-Glyceraldehyde 3-phosphate <=> 3-Phospho-D-glyceroyl phosphate. D-Glyceraldehyde 3-phosphate + Orthophosphate + NAD+ <=> 3-Phospho-D-glyceroyl phosphate + NADH + H+ (R01061, EC 1.2.1.12). Catalysed by glyceraldehyde 3-phosphate dehydrogenase (phosphorylating): HYN48_00060, gap (HYN48_07105), gap (HYN48_11500).
(3) 3-Phospho-D-glyceroyl phosphate <=> 3-Phospho-D-glycerate. ATP + 3-Phospho-D-glycerate <=> ADP + 3-Phospho-D-glyceroyl phosphate (R01512, EC 2.7.2.3). Catalysed by phosphoglycerate kinase: pgk (HYN48_04200).
(4) 3-Phospho-D-glycerate <=> 2-Phospho-D-glycerate. 2-Phospho-D-glycerate <=> 3-Phospho-D-glycerate (R01518, EC 5.4.2.12). Catalysed by 2,3-bisphosphoglycerate-independent phosphoglycerate mutase: HYN48_01515.
(5) 2-Phospho-D-glycerate <=> Phosphoenolpyruvate. 2-Phospho-D-glycerate <=> Phosphoenolpyruvate + H2O (R00658, EC 4.2.1.11). Catalysed by enolase 1/2/3: HYN48_00480.
(6) Phosphoenolpyruvate => Pyruvate. ATP + Pyruvate <=> ADP + Phosphoenolpyruvate (R00200, EC 2.7.1.40). Catalysed by pyruvate kinase: pyk (HYN48_03165).

Pentose phosphate pathway, non-oxidative phase, fructose-6P => ribose-5P (module M00007, complete in this genome)
(1) D-Fructose 6-phosphate + D-Glyceraldehyde 3-phosphate <=> D-Erythrose 4-phosphate + D-Xylulose 5-phosphate (R01067, EC 2.2.1.1). Catalysed by transketolase: HYN48_07425.
(2) D-Erythrose 4-phosphate + D-Fructose 6-phosphate <=> Sedoheptulose 7-phosphate + D-Glyceraldehyde 3-phosphate. Sedoheptulose 7-phosphate + D-Glyceraldehyde 3-phosphate <=> D-Erythrose 4-phosphate + D-Fructose 6-phosphate (R08575, EC 2.2.1.2). Catalysed by transaldolase: fsa (HYN48_12900).
(3) Sedoheptulose 7-phosphate + D-Glyceraldehyde 3-phosphate <=> D-Ribose 5-phosphate + D-Xylulose 5-phosphate (R01641, EC 2.2.1.1). Catalysed by transketolase: HYN48_07425.
(4) D-Xylulose 5-phosphate <=> D-Ribulose 5-phosphate. Reaction R01529.
(5) D-Ribulose 5-phosphate <=> D-Ribose 5-phosphate. D-Ribose 5-phosphate <=> D-Ribulose 5-phosphate (R01056, EC 5.3.1.6). Catalysed by ribose 5-phosphate isomerase B: rpiB (HYN48_03755).

Citrate cycle, first carbon oxidation, oxaloacetate => 2-oxoglutarate (module M00010, complete in this genome)
(1) Oxaloacetate + Acetyl-CoA => Citrate. Citrate + CoA <=> Acetyl-CoA + H2O + Oxaloacetate (R00351, EC 2.3.3.1). Catalysed by citrate synthase: gltA (HYN48_00435).
(2) Citrate => Isocitrate. Citrate <=> cis-Aconitate + H2O (R01325, EC 4.2.1.3). Catalysed by aconitate hydratase: HYN48_00090. Then: Isocitrate <=> cis-Aconitate + H2O (R01900, EC 4.2.1.3). Catalysed by aconitate hydratase: HYN48_00090. Alternatively: Citrate <=> Isocitrate (R01324, EC 4.2.1.3). Catalysed by aconitate hydratase: HYN48_00090.
(3) Isocitrate => 2-Oxoglutarate. Isocitrate + NADP+ <=> Oxalosuccinate + NADPH + H+ (R01899, EC 1.1.1.42). Catalysed by isocitrate dehydrogenase: HYN48_09170. Then: Oxalosuccinate <=> 2-Oxoglutarate + CO2 (R00268, EC 1.1.1.42). Catalysed by isocitrate dehydrogenase: HYN48_09170. Alternatively: Isocitrate + NADP+ <=> 2-Oxoglutarate + CO2 + NADPH + H+ (R00267, EC 1.1.1.42). Catalysed by isocitrate dehydrogenase: HYN48_09170.

Methionine biosynthesis, aspartate => homoserine => methionine (module M00017, partly present)
(1) L-Aspartate => 4-Phospho-L-aspartate. ATP + L-Aspartate <=> ADP + 4-Phospho-L-aspartate (R00480, EC 2.7.2.4). Catalysed by aspartate kinase: HYN48_02705; bifunctional aspartokinase / homoserine dehydrogenase 1: HYN48_08830.
(2) 4-Phospho-L-aspartate => L-Aspartate 4-semialdehyde. L-Aspartate 4-semialdehyde + Orthophosphate + NADP+ <=> 4-Phospho-L-aspartate + NADPH + H+ (R02291, EC 1.2.1.11). Catalysed by aspartate-semialdehyde dehydrogenase: HYN48_04055.
(3) L-Aspartate 4-semialdehyde => L-Homoserine. L-Homoserine + NAD+ <=> L-Aspartate 4-semialdehyde + NADH + H+ (R01773, EC 1.1.1.3). Catalysed by bifunctional aspartokinase / homoserine dehydrogenase 1: HYN48_08830. Alternatively: L-Homoserine + NADP+ <=> L-Aspartate 4-semialdehyde + NADPH + H+ (R01775, EC 1.1.1.3). Catalysed by bifunctional aspartokinase / homoserine dehydrogenase 1: HYN48_08830.
(4) L-Homoserine => O-Succinyl-L-homoserine. Reaction R01777.
(5) O-Succinyl-L-homoserine => L-Cystathionine. Reaction R03260.
(6) From the product of step 3: L-Homoserine => O-Phospho-L-homoserine. ATP + L-Homoserine <=> ADP + O-Phospho-L-homoserine (R01771, EC 2.7.1.39). Catalysed by homoserine kinase: HYN48_08825.
(7) O-Phospho-L-homoserine => L-Cystathionine. Reaction R13363.
(8) L-Cystathionine => L-Homocysteine. L-Cystathionine + H2O <=> L-Homocysteine + Ammonia + Pyruvate (R01286, EC 4.4.1.13). Catalysed by cysteine-S-conjugate beta-lyase: HYN48_03000.
(9) L-Homocysteine => L-Methionine. 5-Methyltetrahydrofolate + L-Homocysteine <=> Tetrahydrofolate + L-Methionine (R00946, EC 2.1.1.13). Catalysed by 5-methyltetrahydrofolate--homocysteine methyltransferase: HYN48_05805, HYN48_05810.

Lysine biosynthesis, succinyl-DAP pathway, aspartate => lysine (module M00016, partly present)
(1) L-Aspartate => 4-Phospho-L-aspartate. Reaction R00480 (HYN48_02705, HYN48_08830), as in step 1 of module M00017.
(2) 4-Phospho-L-aspartate => L-Aspartate 4-semialdehyde. Reaction R02291 (HYN48_04055), as in step 2 of module M00017.
(3) L-Aspartate 4-semialdehyde => (2S,4S)-4-Hydroxy-2,3,4,5-tetrahydrodipicolinate. Reaction R10147.
(4) (2S,4S)-4-Hydroxy-2,3,4,5-tetrahydrodipicolinate => 2,3,4,5-Tetrahydrodipicolinate. 2,3,4,5-Tetrahydrodipicolinate + NAD+ + H2O <=> (2S,4S)-4-Hydroxy-2,3,4,5-tetrahydrodipicolinate + NADH + H+ (R04198, EC 1.17.1.8). Catalysed by 4-hydroxy-tetrahydrodipicolinate reductase: dapB (HYN48_07645). Alternatively: 2,3,4,5-Tetrahydrodipicolinate + NADP+ + H2O <=> (2S,4S)-4-Hydroxy-2,3,4,5-tetrahydrodipicolinate + NADPH + H+ (R04199, EC 1.17.1.8). Catalysed by 4-hydroxy-tetrahydrodipicolinate reductase: dapB.
(5) 2,3,4,5-Tetrahydrodipicolinate => N-Succinyl-2-L-amino-6-oxoheptanedioate. Reaction R04365.
(6) N-Succinyl-2-L-amino-6-oxoheptanedioate => N-Succinyl-LL-2,6-diaminoheptanedioate. N-Succinyl-LL-2,6-diaminoheptanedioate + 2-Oxoglutarate <=> N-Succinyl-2-L-amino-6-oxoheptanedioate + L-Glutamate (R04475, EC 2.6.1.17). Catalysed by acetylornithine/N-succinyldiaminopimelate aminotransferase: HYN48_14775.
(7) N-Succinyl-LL-2,6-diaminoheptanedioate => LL-2,6-Diaminoheptanedioate. Reaction R02734.
(8) LL-2,6-Diaminoheptanedioate => meso-2,6-Diaminoheptanedioate. Reaction R02735.
(9) meso-2,6-Diaminoheptanedioate => L-Lysine. meso-2,6-Diaminoheptanedioate <=> L-Lysine + CO2 (R00451, EC 4.1.1.20). Catalysed by diaminopimelate decarboxylase: lysA (HYN48_09080).

Serine biosynthesis, glycerate-3P => serine (module M00020, partly present)
(1) 3-Phospho-D-glycerate <=> 3-Phosphonooxypyruvate. 3-Phospho-D-glycerate + NAD+ <=> 3-Phosphonooxypyruvate + NADH + H+ (R01513, EC 1.1.1.95). Catalysed by D-3-phosphoglycerate dehydrogenase / 2-oxoglutarate reductase: HYN48_02765, HYN48_10435.
(2) 3-Phosphonooxypyruvate <=> O-Phospho-L-serine. O-Phospho-L-serine + 2-Oxoglutarate <=> 3-Phosphonooxypyruvate + L-Glutamate (R04173, EC 2.6.1.52). Catalysed by phosphoserine aminotransferase: HYN48_10440.
(3) O-Phospho-L-serine => L-Serine. Reaction R00582.

Formaldehyde assimilation, ribulose monophosphate pathway (module M00345, partly present)
(1) D-Ribulose 5-phosphate + Formaldehyde <=> D-arabino-Hex-3-ulose 6-phosphate. Reaction R05338.
(2) D-arabino-Hex-3-ulose 6-phosphate <=> D-Fructose 6-phosphate. Reaction R05339.
(3) D-Fructose 6-phosphate <=> D-Fructose 1,6-bisphosphate. ATP + D-Fructose 6-phosphate <=> ADP + D-Fructose 1,6-bisphosphate (R00756, EC 2.7.1.11). Catalysed by 6-phosphofructokinase 1: pfkA (HYN48_11505); 6-phosphofructokinase 2: HYN48_02770.
(4) D-Fructose 1,6-bisphosphate <=> D-Glyceraldehyde 3-phosphate. D-Fructose 1,6-bisphosphate <=> Glycerone phosphate + D-Glyceraldehyde 3-phosphate (R01068, EC 4.1.2.13). Catalysed by fructose-bisphosphate aldolase, class II: HYN48_05750.

Further reactions
* 3-Methyl-2-oxobutanoic acid <=> L-Valine. L-Valine + 2-Oxoglutarate <=> 3-Methyl-2-oxobutanoic acid + L-Glutamate (R01214, EC 2.6.1.42). Catalysed by branched-chain amino acid aminotransferase: HYN48_00805, HYN48_11810, HYN48_15075.
* (S)-3-Methyl-2-oxopentanoic acid <=> L-Isoleucine. L-Isoleucine + 2-Oxoglutarate <=> (S)-3-Methyl-2-oxopentanoic acid + L-Glutamate (R02199, EC 2.6.1.42). Catalysed by branched-chain amino acid aminotransferase: HYN48_00805, HYN48_11810, HYN48_15075.
* N-Acetyl-L-glutamate 5-semialdehyde => N-Acetylornithine. N-Acetylornithine + 2-Oxoglutarate <=> N-Acetyl-L-glutamate 5-semialdehyde + L-Glutamate (R02283, EC 2.6.1.11). Catalysed by acetylornithine/N-succinyldiaminopimelate aminotransferase: HYN48_14775.
* 2-Dehydro-3-deoxy-D-arabino-heptonate 7-phosphate => 3-Dehydroquinate. 2-Dehydro-3-deoxy-D-arabino-heptonate 7-phosphate <=> 3-Dehydroquinate + Orthophosphate (R03083, EC 4.2.3.4). Catalysed by 3-dehydroquinate synthase: aroB (HYN48_12660).
* 3-Dehydroquinate => 3-Dehydroshikimate. 3-Dehydroquinate <=> 3-Dehydroshikimate + H2O (R03084, EC 4.2.1.10). Catalysed by 3-dehydroquinate dehydratase II: HYN48_15025.
* L-Methionine => S-Adenosyl-L-methionine. Orthophosphate + Diphosphate + S-Adenosyl-L-methionine <=> ATP + L-Methionine + H2O (R00177, EC 2.5.1.6). Catalysed by S-adenosylmethionine synthetase: HYN48_05795.
* Phenylpyruvate => L-Phenylalanine. L-Phenylalanine + 2-Oxoglutarate <=> Phenylpyruvate + L-Glutamate (R00694, EC 2.6.1.1). Catalysed by aspartate aminotransferase: HYN48_01605, HYN48_14480.
* 3-(4-Hydroxyphenyl)pyruvate => L-Tyrosine. L-Tyrosine + 2-Oxoglutarate <=> 3-(4-Hydroxyphenyl)pyruvate + L-Glutamate (R00734, EC 2.6.1.1). Catalysed by aspartate aminotransferase: HYN48_01605, HYN48_14480.
* L-Serine => O-Acetyl-L-serine. L-Serine + Acetyl-CoA <=> O-Acetyl-L-serine + CoA (R00586, EC 2.3.1.30). Catalysed by serine O-acetyltransferase: HYN48_06710.
* L-Serine + L-Homocysteine => L-Cystathionine. L-Serine + L-Homocysteine <=> L-Cystathionine + H2O (R01290, EC 4.2.1.22). Catalysed by cystathionine beta-synthase: HYN48_06445, HYN48_11650.
* D-Ribose 5-phosphate => 5-Phospho-alpha-D-ribose 1-diphosphate. ATP + D-Ribose 5-phosphate <=> AMP + 5-Phospho-alpha-D-ribose 1-diphosphate (R01049, EC 2.7.6.1). Catalysed by ribose-phosphate pyrophosphokinase: HYN48_04950.
* L-Aspartate <=> Oxaloacetate. L-Aspartate + 2-Oxoglutarate <=> Oxaloacetate + L-Glutamate (R00355, EC 2.6.1.1). Catalysed by aspartate aminotransferase: HYN48_01605, HYN48_14480.
* L-Aspartate => L-Asparagine. ATP + L-Aspartate + L-Glutamine + H2O <=> AMP + Diphosphate + L-Asparagine + L-Glutamate (R00578, EC 6.3.5.4). Catalysed by asparagine synthase (glutamine-hydrolysing): asnB (HYN48_07580).
* L-Glutamate => L-Glutamine. ATP + L-Glutamate + Ammonia <=> ADP + Orthophosphate + L-Glutamine (R00253, EC 6.3.1.2). Catalysed by glutamine synthetase: HYN48_09975.
* Glycine <=> L-Serine. 5,10-Methylenetetrahydrofolate + Glycine + H2O <=> Tetrahydrofolate + L-Serine (R00945, EC 2.1.2.1). Catalysed by glycine hydroxymethyltransferase: glyA (HYN48_08385).
* L-Serine => Pyruvate. L-Serine <=> Pyruvate + Ammonia (R00220, EC 4.3.1.17). Catalysed by L-serine dehydratase: HYN48_11875.
* L-Leucine <=> 4-Methyl-2-oxopentanoate. L-Leucine + 2-Oxoglutarate <=> 4-Methyl-2-oxopentanoate + L-Glutamate (R01090, EC 2.6.1.42). Catalysed by branched-chain amino acid aminotransferase: HYN48_00805, HYN48_11810, HYN48_15075.

Modules complete in this genome
* Citrate cycle, first carbon oxidation, oxaloacetate => 2-oxoglutarate (M00010)
* Glycolysis, core module involving three-carbon compounds (M00002)
* PRPP biosynthesis, ribose-5P => PRPP (M00005)
* Pentose phosphate pathway, non-oxidative phase, fructose-6P => ribose-5P (M00007)
